# Thiamine metabolism - Sphingobium indicum B90A
KEGG pathway sinb00730
Organism: Sphingobium indicum B90A (Prokaryotes > Bacteria > Alphaproteobacteria > Sphingobium)
Genes are placed on KEGG's reference pathway by orthology. The organism may not use every step.
Class: Metabolism > Metabolism of cofactors and vitamins

Thiamine biosynthesis, prokaryotes, AIR (+ DXP/tyrosine) => TMP/TPP (module M00127, partly present)
1) Sulfur-carrier protein => Adenylyl-[sulfur-carrier protein]. Reaction R07459. No gene is listed for this step.
2) Adenylyl-[sulfur-carrier protein] => Thiocarboxy-[sulfur-carrier protein]. Reaction R07461. No gene is listed for this step.
3) New starting compound: L-Tyrosine => Iminoglycine. Reaction R10246. No gene is listed for this step.
4) 1-Deoxy-D-xylulose 5-phosphate + Iminoglycine + Thiocarboxy-[sulfur-carrier protein] => 2-[(2R,5Z)-2-Carboxy-4-methylthiazol-5(2H)-ylidene]ethyl phosphate. 1-Deoxy-D-xylulose 5-phosphate + Iminoglycine + Thiocarboxy-[sulfur-carrier protein] <=> 2-[(2R,5Z)-2-Carboxy-4-methylthiazol-5(2H)-ylidene]ethyl phosphate + Sulfur-carrier protein + 2 H2O (R10247, EC 2.8.1.10). Catalysed by thiazole synthase: SIDU_13475.
5) 2-[(2R,5Z)-2-Carboxy-4-methylthiazol-5(2H)-ylidene]ethyl phosphate => 2-(2-Carboxy-4-methylthiazol-5-yl)ethyl phosphate. Reaction R09977. No gene is listed for this step.
6) New starting compound: Aminoimidazole ribotide => 4-Amino-2-methyl-5-(phosphooxymethyl)pyrimidine. Aminoimidazole ribotide + S-Adenosyl-L-methionine <=> 4-Amino-2-methyl-5-(phosphooxymethyl)pyrimidine + 5'-Deoxyadenosine + L-Methionine + Formate + CO (R03472, EC 4.1.99.17). Catalysed by phosphomethylpyrimidine synthase: SIDU_16425.
7) 4-Amino-2-methyl-5-(phosphooxymethyl)pyrimidine => 4-Amino-5-hydroxymethyl-2-methylpyrimidine diphosphate. ATP + 4-Amino-2-methyl-5-(phosphooxymethyl)pyrimidine <=> ADP + 4-Amino-5-hydroxymethyl-2-methylpyrimidine diphosphate (R04509, EC 2.7.4.7). Catalysed by hydroxymethylpyrimidine/phosphomethylpyrimidine kinase: SIDU_01115.
8) 4-Amino-5-hydroxymethyl-2-methylpyrimidine diphosphate + 2-(2-Carboxy-4-methylthiazol-5-yl)ethyl phosphate => Thiamin monophosphate. 4-Amino-5-hydroxymethyl-2-methylpyrimidine diphosphate + 2-(2-Carboxy-4-methylthiazol-5-yl)ethyl phosphate <=> Thiamin monophosphate + Diphosphate + CO2 (R10712, EC 2.5.1.3). Catalysed by thiamine-phosphate pyrophosphorylase: SIDU_07715, SIDU_15700.
9) Thiamin monophosphate => Thiamin diphosphate. ATP + Thiamin monophosphate <=> ADP + Thiamin diphosphate (R00617, EC 2.7.4.16). Catalysed by thiamine-monophosphate kinase: SIDU_14725.

Thiamine salvage pathway, HMP/HET => TMP (module M00899, partly present)
1) 5-(2-Hydroxyethyl)-4-methylthiazole => 4-Methyl-5-(2-phosphooxyethyl)thiazole. Reaction R04448. No gene is listed for this step.
2) New starting compound: 4-Amino-5-hydroxymethyl-2-methylpyrimidine => 4-Amino-2-methyl-5-(phosphooxymethyl)pyrimidine. ATP + 4-Amino-5-hydroxymethyl-2-methylpyrimidine <=> ADP + 4-Amino-2-methyl-5-(phosphooxymethyl)pyrimidine (R03471, EC 2.7.1.49). Catalysed by hydroxymethylpyrimidine/phosphomethylpyrimidine kinase: SIDU_01115.
3) 4-Amino-2-methyl-5-(phosphooxymethyl)pyrimidine => 4-Amino-5-hydroxymethyl-2-methylpyrimidine diphosphate. Reaction R04509 (SIDU_01115), as in step 7 of module M00127.
4) 4-Amino-5-hydroxymethyl-2-methylpyrimidine diphosphate + 4-Methyl-5-(2-phosphooxyethyl)thiazole => Thiamin monophosphate. 4-Amino-5-hydroxymethyl-2-methylpyrimidine diphosphate + 4-Methyl-5-(2-phosphooxyethyl)thiazole <=> Diphosphate + Thiamin monophosphate (R03223, EC 2.5.1.3). Catalysed by thiamine-phosphate pyrophosphorylase: SIDU_07715, SIDU_15700.

Further reactions
- Thiamin diphosphate => Thiamin triphosphate. Thiamin diphosphate + ADP <=> Thiamin triphosphate + AMP (R11319, EC 2.7.4.3). Catalysed by adenylate kinase: SIDU_10530.
- D-Glyceraldehyde 3-phosphate + Pyruvate => 1-Deoxy-D-xylulose 5-phosphate. Pyruvate + D-Glyceraldehyde 3-phosphate <=> 1-Deoxy-D-xylulose 5-phosphate + CO2 (R05636, EC 2.2.1.7). Catalysed by 1-deoxy-D-xylulose-5-phosphate synthase: SIDU_03960.
- [Enzyme]-cysteine + L-Cysteine => [Enzyme]-S-sulfanylcysteine. [Enzyme]-cysteine + L-Cysteine <=> [Enzyme]-S-sulfanylcysteine + L-Alanine (R07460, EC 2.8.1.7). Catalysed by cysteine desulfurase: SIDU_04485, SIDU_04490.
